One subsystem of 553184.4 (emmamglass/ProbioticsAndWomensHealth), a genome-scale metabolic model of Lancefieldella rimae ATCC 49626: 6 reactions and 9 genes.
The model file names no subsystems; reactions are grouped by the subsystem or pathway that their identifiers have in BiGG, VMH, KEGG or MetaCyc, so a group may be only a fragment of its pathway.
Gene identifiers with a prefix, such as deh:cbdbA175, appear to be sequence matches in KEGG and can belong to other species.

1. Monoacylglycerol Acylhydrolase, EC 3.1.1.23, 3.1.1.79
   Glyceride + H2O ⇌ Carboxylic acid + Glycerol + H+  (cytosol)
   Genes: deh:cbdbA175

2. Glycerol:Nad+ 2-Oxidoreductase, EC 1.1.1.6
   NAD + Glycerol ⇌ Glycerone + NADH + H+  (cytosol)
   Genes: apv:Apar_1052 or apv:Apar_0061 or rto:RTO_27640

3. ATP:glycerol 3-phosphotransferase, EC 2.7.1.30
   ATP + Glycerol ⇌ ADP + H+ + Glycerol-3-phosphate  (cytosol)
   Genes: ols:Olsu_0518

4. Phosphatidylglycerol:Membrane-Derived-Oligosaccharide-D-Glucose Glycerophosphotransferase, EC 2.7.8.20
   Diglucosyl-diacylglycerol + Phosphatidylglycerol ⇌ Glycerophosphoglycoglycerolipid + 1,2-Diacyl-sn-glycerol  (cytosol)
   Genes: orn:DV701_17895

5. ATP:1,2-diacylglycerol 3-phosphotransferase, EC 2.7.1.107
   1,2-Diacyl-sn-glycerol + ATP ⇌ 1,2-diacyl-sn-glycerol 3-phosphate + ADP + H+  (cytosol)
   Genes: aft:BBF96_13275 or pcat:Pcatena_08830

6. UDPglucose:1,2-diacylglycerol 3-D-glucosyltransferase, EC 2.4.1.157, 2.4.1.336
   UDP-glucose + 1,2-Diacyl-sn-glycerol ⇌ Glcbeta1->3acyl2Gro + UDP  (cytosol)
   Genes: olo:ADJ70_13570

Subsystem: Glycerolipid metabolism